6-gingerol analog biosynthesis (engineered) in an organism or community that the file does not name
Subsystem of SGB_006 (petemeng/metagenomics-best-practices), a genome-scale metabolic model of an organism or community that the file does not name. It holds 40 reactions and 7 genes.

reaction | equation | compartment | EC | gene rule | PMID
Butanoate:CoA ligase (AMP-forming) | ATP + CoA + Butyrate => PPi + H+ + AMP + Butyryl-CoA | cytosol | 6.2.1.2, 6.2.1.3 | SGB_006__k141_14574_10 or SGB_006__k141_26827_2 or SGB_006__k141_30010_7 or SGB_006__k141_45418_13 or SGB_006__k141_46508_5 | -
Palmitate:CoA ligase (AMP-forming) | ATP + CoA + Palmitate => PPi + H+ + AMP + Palmitoyl-CoA | cytosol | 6.2.1.2, 6.2.1.3 | SGB_006__k141_14574_10 or SGB_006__k141_26827_2 or SGB_006__k141_30010_7 or SGB_006__k141_45418_13 or SGB_006__k141_46508_5 | -
acyl-CoA oxidase (hexadecanoyl-CoA), peroxisomal | O2 + Palmitoyl-CoA => H2O2 + (2E)-Hexadecenoyl-CoA | cytosol | 1.3.3.6 | - | -
Ferulate:CoA ligase (AMP-forming) | ATP + CoA + Ferulate => PPi + H+ + AMP + Feruloyl-CoA | cytosol | 6.2.1.34 | SGB_006__k141_14574_10 or SGB_006__k141_30010_7 or SGB_006__k141_46508_5 | -
(S)-Hydroxyoctanoyl-CoA:NAD+ oxidoreductase | NAD + (S)-Hydroxyoctanoyl-CoA <=> H+ + NADH + 3-Oxooctanoyl-CoA | cytosol | 1.1.1.35 | SGB_006__k141_11531_13 or SGB_006__k141_6409_2 | -
FACOAL140(ISO) | ATP + CoA + fa1 => PPi + AMP + fa1coa | cytosol | 6.2.1.2, 6.2.1.3 | SGB_006__k141_14574_10 or SGB_006__k141_26827_2 or SGB_006__k141_30010_7 or SGB_006__k141_45418_13 or SGB_006__k141_46508_5 | -
FACOAL150(anteiso) | ATP + CoA + fa4 => PPi + AMP + fa4coa | cytosol | 6.2.1.2, 6.2.1.3 | SGB_006__k141_14574_10 or SGB_006__k141_26827_2 or SGB_006__k141_30010_7 or SGB_006__k141_45418_13 or SGB_006__k141_46508_5 | -
FACOAL150(ISO) | ATP + CoA + fa3 => PPi + AMP + fa3coa | cytosol | 6.2.1.2, 6.2.1.3 | SGB_006__k141_14574_10 or SGB_006__k141_26827_2 or SGB_006__k141_30010_7 or SGB_006__k141_45418_13 or SGB_006__k141_46508_5 | -
FACOAL160(ISO) | ATP + CoA + fa6 => PPi + AMP + fa6coa | cytosol | 6.2.1.2, 6.2.1.3 | SGB_006__k141_14574_10 or SGB_006__k141_26827_2 or SGB_006__k141_30010_7 or SGB_006__k141_45418_13 or SGB_006__k141_46508_5 | -
FACOAL170(anteiso) | ATP + CoA + fa12 => PPi + AMP + fa12coa | cytosol | 6.2.1.2, 6.2.1.3 | SGB_006__k141_14574_10 or SGB_006__k141_26827_2 or SGB_006__k141_30010_7 or SGB_006__k141_45418_13 or SGB_006__k141_46508_5 | -
FACOAL170(ISO) | ATP + CoA + fa11 => PPi + AMP + fa11coa | cytosol | 6.2.1.2, 6.2.1.3 | SGB_006__k141_14574_10 or SGB_006__k141_26827_2 or SGB_006__k141_30010_7 or SGB_006__k141_45418_13 or SGB_006__k141_46508_5 | -
acyl-coenzyme A ligase | ATP + CoA + Myristic acid => PPi + H+ + AMP + Myristoyl-CoA | cytosol | 6.2.1.2, 6.2.1.3 | SGB_006__k141_14574_10 or SGB_006__k141_26827_2 or SGB_006__k141_30010_7 or SGB_006__k141_45418_13 or SGB_006__k141_46508_5 | -
acyl-CoA oxidase | O2 + Myristoyl-CoA => H2O2 + (2E)-Tetradecenoyl-CoA | cytosol | 1.3.3.6 | - | -
fatty-acid-CoA ligase (decanoate transport via vectoral Co-A coupling) | ATP [cytosol] + CoA [cytosol] + H+ [extracellular space] + Decanoate [extracellular space] => PPi [cytosol] + 2 H+ [cytosol] + AMP [cytosol] + Decanoyl-CoA [cytosol] | several | 6.2.1.2, 6.2.1.3 | SGB_006__k141_14574_10 or SGB_006__k141_26827_2 or SGB_006__k141_30010_7 or SGB_006__k141_45418_13 or SGB_006__k141_46508_5 | -
acyl-CoA oxidase (decanoyl-CoA), peroxisomal | O2 + Decanoyl-CoA => H2O2 + (2E)-Decenoyl-CoA | cytosol | 1.3.3.6 | - | -
fatty-acid-CoA ligase (dodecanoate transport via vectoral Co-A coupling) | ATP [cytosol] + CoA [cytosol] + H+ [extracellular space] + ddca [extracellular space] => PPi [cytosol] + 2 H+ [cytosol] + AMP [cytosol] + Lauroyl-CoA [cytosol] | several | 6.2.1.2, 6.2.1.3 | SGB_006__k141_14574_10 or SGB_006__k141_26827_2 or SGB_006__k141_30010_7 or SGB_006__k141_45418_13 or SGB_006__k141_46508_5 | -
acyl-CoA oxidase (dodecanoyl-CoA), peroxisomal | O2 + Lauroyl-CoA => H2O2 + (2E)-Dodecenoyl-CoA | cytosol | 1.3.3.6 | - | -
fatty-acid-CoA ligase (tetradecanoate transport via vectoral Co-A coupling) | ATP [cytosol] + CoA [cytosol] + H+ [extracellular space] + Myristic acid [extracellular space] => PPi [cytosol] + 2 H+ [cytosol] + AMP [cytosol] + Myristoyl-CoA [cytosol] | several | 6.2.1.2, 6.2.1.3 | SGB_006__k141_14574_10 or SGB_006__k141_26827_2 or SGB_006__k141_30010_7 or SGB_006__k141_45418_13 or SGB_006__k141_46508_5 | -
fatty-acid-CoA ligase (tetradecenoate transport via vectoral Co-A coupling) | ATP [cytosol] + CoA [cytosol] + H+ [extracellular space] + tetradecenoate [extracellular space] => PPi [cytosol] + H+ [cytosol] + AMP [cytosol] + Tetradecenoyl-CoA [cytosol] | several | 6.2.1.2, 6.2.1.3 | SGB_006__k141_14574_10 or SGB_006__k141_26827_2 or SGB_006__k141_30010_7 or SGB_006__k141_45418_13 or SGB_006__k141_46508_5 | -
fatty-acid-CoA ligase (hexadecanoate transport via vectoral Co-A coupling) | ATP [cytosol] + CoA [cytosol] + H+ [extracellular space] + Palmitate [extracellular space] => PPi [cytosol] + 2 H+ [cytosol] + AMP [cytosol] + Palmitoyl-CoA [cytosol] | several | 6.2.1.2, 6.2.1.3 | SGB_006__k141_14574_10 or SGB_006__k141_26827_2 or SGB_006__k141_30010_7 or SGB_006__k141_45418_13 or SGB_006__k141_46508_5 | -
fatty-acid-CoA ligase (hexadecenoate transport via vectoral Co-A coupling) | ATP [cytosol] + CoA [cytosol] + H+ [extracellular space] + hexadecenoate [extracellular space] => PPi [cytosol] + H+ [cytosol] + AMP [cytosol] + Hexadecenoyl-CoA [cytosol] | several | 6.2.1.2, 6.2.1.3 | SGB_006__k141_14574_10 or SGB_006__k141_26827_2 or SGB_006__k141_30010_7 or SGB_006__k141_45418_13 or SGB_006__k141_46508_5 | -
fatty-acid-CoA ligase (octadecanoate transport via vectoral Co-A coupling) | ATP [cytosol] + CoA [cytosol] + H+ [extracellular space] + ocdca [extracellular space] => PPi [cytosol] + 2 H+ [cytosol] + AMP [cytosol] + strcoa [cytosol] | several | 6.2.1.2, 6.2.1.3 | SGB_006__k141_14574_10 or SGB_006__k141_26827_2 or SGB_006__k141_30010_7 or SGB_006__k141_45418_13 or SGB_006__k141_46508_5 | -
acyl-CoA oxidase (octadecanoyl-CoA), peroxisomal | H+ + O2 + strcoa => H2O2 + (2E)-Octadecenoyl-CoA | cytosol | 1.3.3.6 | - | -
fatty-acid-CoA ligase (octadecenoate transport via vectoral Co-A coupling) | ATP [cytosol] + CoA [cytosol] + H+ [extracellular space] + octadecenoate [extracellular space] => PPi [cytosol] + H+ [cytosol] + AMP [cytosol] + Octadecenoyl-CoA [cytosol] | several | 6.2.1.2, 6.2.1.3 | SGB_006__k141_14574_10 or SGB_006__k141_26827_2 or SGB_006__k141_30010_7 or SGB_006__k141_45418_13 or SGB_006__k141_46508_5 | -
fatty-acid-CoA ligase (hexanoate transport via vectoral Co-A coupling) | ATP [cytosol] + CoA [cytosol] + H+ [extracellular space] + Hexanoate [extracellular space] => PPi [cytosol] + 2 H+ [cytosol] + AMP [cytosol] + Hexanoyl-CoA [cytosol] | several | 6.2.1.2, 6.2.1.3 | SGB_006__k141_14574_10 or SGB_006__k141_26827_2 or SGB_006__k141_30010_7 or SGB_006__k141_45418_13 or SGB_006__k141_46508_5 | -
fatty-acid-CoA ligase (octanoate transport via vectoral Co-A coupling) | ATP [cytosol] + CoA [cytosol] + H+ [extracellular space] + octanoate [extracellular space] => PPi [cytosol] + 2 H+ [cytosol] + AMP [cytosol] + Octanoyl-CoA [cytosol] | several | 6.2.1.2, 6.2.1.3 | SGB_006__k141_14574_10 or SGB_006__k141_26827_2 or SGB_006__k141_30010_7 or SGB_006__k141_45418_13 or SGB_006__k141_46508_5 | -
octanoyl-CoA ligase | ATP + CoA + octanoate => PPi + H+ + AMP + Octanoyl-CoA | cytosol | 6.2.1.2, 6.2.1.3 | SGB_006__k141_14574_10 or SGB_006__k141_26827_2 or SGB_006__k141_30010_7 or SGB_006__k141_45418_13 or SGB_006__k141_46508_5 | -
fatty-acid--CoA ligase (octadecynoate) | ATP + CoA + octadecynoate => PPi + AMP + Octadecynoyl-CoA | cytosol | 6.2.1.2, 6.2.1.3 | SGB_006__k141_14574_10 or SGB_006__k141_26827_2 or SGB_006__k141_30010_7 or SGB_006__k141_45418_13 or SGB_006__k141_46508_5 | -
acyl-coenzyme A ligase | ATP + CoA + ocdca => PPi + H+ + AMP + strcoa | cytosol | 6.2.1.2, 6.2.1.3 | SGB_006__k141_14574_10 or SGB_006__k141_26827_2 or SGB_006__k141_30010_7 or SGB_006__k141_45418_13 or SGB_006__k141_46508_5 | -
acyl-coenzyme A ligase | ATP + CoA + ddca => PPi + H+ + AMP + Lauroyl-CoA | cytosol | 6.2.1.2, 6.2.1.3 | SGB_006__k141_14574_10 or SGB_006__k141_26827_2 or SGB_006__k141_30010_7 or SGB_006__k141_45418_13 or SGB_006__k141_46508_5 | -
fatty-acid--CoA ligase (decanoate), peroxisomal | ATP + CoA + Decanoate => PPi + H+ + AMP + Decanoyl-CoA | cytosol | 6.2.1.2, 6.2.1.3 | SGB_006__k141_14574_10 or SGB_006__k141_26827_2 or SGB_006__k141_30010_7 or SGB_006__k141_45418_13 or SGB_006__k141_46508_5 | -
fatty-acid--CoA ligase (Iso-C16:1) | ATP + CoA + Fatty acid (Iso-C16:1) <=> PPi + H+ + AMP + Iso-C16:1 CoA | cytosol | 6.2.1.2, 6.2.1.3 | SGB_006__k141_14574_10 or SGB_006__k141_26827_2 or SGB_006__k141_30010_7 or SGB_006__k141_45418_13 or SGB_006__k141_46508_5 | -
fatty-acid--CoA ligase (anteiso-C17:1) | ATP + CoA + Fatty acid (Anteiso-C17:1) <=> PPi + H+ + AMP + Anteiso-C17:1 CoA | cytosol | 6.2.1.2, 6.2.1.3 | SGB_006__k141_14574_10 or SGB_006__k141_26827_2 or SGB_006__k141_30010_7 or SGB_006__k141_45418_13 or SGB_006__k141_46508_5 | -
fatty-acid--CoA ligase (Iso-C17:1) | ATP + CoA + Fatty acid (Iso-C17:1) <=> PPi + H+ + AMP + Iso-C17:1 CoA | cytosol | 6.2.1.2, 6.2.1.3 | SGB_006__k141_14574_10 or SGB_006__k141_26827_2 or SGB_006__k141_30010_7 or SGB_006__k141_45418_13 or SGB_006__k141_46508_5 | -
fatty-acid--CoA ligase (Iso-C14:0) | ATP + CoA + fa1 => PPi + AMP + Iso-C14:0 CoA | cytosol | 6.2.1.2, 6.2.1.3 | SGB_006__k141_14574_10 or SGB_006__k141_26827_2 or SGB_006__k141_30010_7 or SGB_006__k141_45418_13 or SGB_006__k141_46508_5 | -
fatty-acid--CoA ligase (anteiso-C15:0) | ATP + CoA + fa4 => PPi + AMP + Anteiso-C15:0 CoA | cytosol | 6.2.1.2, 6.2.1.3 | SGB_006__k141_14574_10 or SGB_006__k141_26827_2 or SGB_006__k141_30010_7 or SGB_006__k141_45418_13 or SGB_006__k141_46508_5 | -
fatty-acid--CoA ligase (Iso-C15:0) | ATP + CoA + fa3 => PPi + AMP + Iso-C15:0 CoA | cytosol | 6.2.1.2, 6.2.1.3 | SGB_006__k141_14574_10 or SGB_006__k141_26827_2 or SGB_006__k141_30010_7 or SGB_006__k141_45418_13 or SGB_006__k141_46508_5 | -
fatty-acid--CoA ligase (Iso-C16:0) | ATP + CoA + fa6 => PPi + AMP + Iso-C16:0 CoA | cytosol | 6.2.1.2, 6.2.1.3 | SGB_006__k141_14574_10 or SGB_006__k141_26827_2 or SGB_006__k141_30010_7 or SGB_006__k141_45418_13 or SGB_006__k141_46508_5 | -
fatty-acid--CoA ligase (Iso-C17:0) | ATP + CoA + fa11 => PPi + AMP + Iso-C17:0 CoA | cytosol | 6.2.1.2, 6.2.1.3 | SGB_006__k141_14574_10 or SGB_006__k141_26827_2 or SGB_006__k141_30010_7 or SGB_006__k141_45418_13 or SGB_006__k141_46508_5 | -
acyl coa transferase (c18:1(c9)) | ATP + CoA + Oleate => PPi + H+ + AMP + cis-octadec-9-enoyl-coa | cytosol | 6.2.1.2, 6.2.1.3 | SGB_006__k141_14574_10 or SGB_006__k141_26827_2 or SGB_006__k141_30010_7 or SGB_006__k141_45418_13 or SGB_006__k141_46508_5 | -